FNEB6-bin-10 (celawson87/reverseEcology): Drug metabolism - cytochrome P450
Organism: an organism or community that the file does not name
4 reactions and 6 genes.
The model file names no subsystems; reactions are grouped by the subsystem or pathway that their identifiers have in BiGG, VMH, KEGG or MetaCyc, so a group may be only a fragment of its pathway.

reaction | equation | compartment | EC | gene rule | PMID
rxn11808_c: 4 glutathionyl cyclophosphamide hydrolase | GSH + Aldophosphamide <-> H2O + 4-Glutathionyl cyclophosphamide | cytosol | 2.5.1.18 | FNEB6-bin-10_CDS_11753 | -
rxn11838_c: 4-hydroxy-5-phenyltetrahydro-1,3-oxazin-2-one:NAD+ oxidoreductase | NAD + 4-Hydroxy-5-phenyltetrahydro-1,3-oxazin-2-one <-> NADH + H+ + 5-Phenyl-1,3-oxazinane-2,4-dione | cytosol | 1.1.1.1 | FNEB6-bin-10_CDS_11496 or FNEB6-bin-10_CDS_12899 or FNEB6-bin-10_CDS_10654 or FNEB6-bin-10_CDS_13084 or FNEB6-bin-10_CDS_10044 | -
rxn11809_c: alcophosphamide:NAD+ oxidoreductase | NADH + H+ + Aldophosphamide <-> NAD + Alcophosphamide | cytosol | 1.1.1.1 | FNEB6-bin-10_CDS_11496 or FNEB6-bin-10_CDS_12899 or FNEB6-bin-10_CDS_13084 or FNEB6-bin-10_CDS_10654 or FNEB6-bin-10_CDS_10044 | -
rxn11834_c: 2-phenyl-1,3-propanediol monocarbamate:NAD+ oxidoreductase | NAD + 2-Phenyl-1,3-propanediol monocarbamate <-> NADH + H+ + 3-Carbamoyl-2-phenylpropionaldehyde | cytosol | 1.1.1.1 | FNEB6-bin-10_CDS_11496 or FNEB6-bin-10_CDS_12899 or FNEB6-bin-10_CDS_13084 or FNEB6-bin-10_CDS_10654 or FNEB6-bin-10_CDS_10044 | -